One subsystem of Path2Models BMID000000140608, a genome-scale metabolic model of Streptococcus pyogenes serotype M4 (strain MGAS10750): 22 reactions and 42 genes.
The model assigns no subsystems; reactions are grouped by the KEGG pathway of their KEGG reaction, so a group may be only a fragment of its pathway. Arrows are two-way because the pipeline did not curate directions.

1. Acetyl-CoA:acetyl-CoA C-acetyltransferase, EC 2.3.1.16, 2.3.1.9
   CoA + acetoacetyl-CoA(4-) <=> 2 acetyl-CoA(4-)  (intracellular)
   Genes: MGAS10750_Spy0124 or MGAS10750_Spy0452 or MGAS10750_Spy1453
   KEGG R00238

2. acetyl-CoA:phosphate acetyltransferase, EC 2.3.1.8
   CoA + acetyl phosphate(2-) <=> acetyl-CoA(4-) + phosphate  (intracellular)
   Genes: MGAS10750_Spy1001 or MetaCyc_GI3S_1056_MONOMER
   KEGG R00230

3. Acetyl-CoA:carbon-dioxide ligase (ADP-forming), EC 6.4.1.2
   H(+) + malonyl-CoA(5-) + ADP + phosphate <=> acetyl-CoA(4-) + ATP + bicarbonate  (intracellular)
   Genes: MGAS10750_Spy1543 or MGAS10750_Spy1544 or MGAS10750_Spy1545 or MGAS10750_Spy1547
   KEGG R00742

4. Pyruvate:carbon-dioxide ligase (ADP-forming), EC 6.4.1.1
   pyruvate + ATP + bicarbonate <=> H(+) + oxaloacetate + ADP + phosphate  (intracellular)
   Genes: MGAS10750_Spy1043 or MGAS10750_Spy1052 or MGAS10750_Spy1053 or MGAS10750_Spy1059
   KEGG R00344

5. phosphate:oxaloacetate carboxy-lyase (adding phosphate;phosphoenolpyruvate-forming), EC 4.1.1.31
   H(+) + oxaloacetate + phosphate <=> CO(2) + H2O + phosphoenolpyruvate  (intracellular)
   Genes: MGAS10750_Spy0524
   KEGG R00345

6. pyruvate:ferredoxin 2-oxidoreductase (CoA-acetylating), EC 1.2.7.-, 1.2.7.1
   H(+) + CO(2) + reduced ferredoxin + acetyl-CoA(4-) <=> CoA + oxidized ferredoxin + pyruvate  (intracellular)
   Genes: MGAS10750_Spy0903 or MGAS10750_Spy0904 or MGAS10750_Spy0905 or MGAS10750_Spy0907 or MGAS10750_Spy1628 or MGAS10750_Spy1837
   KEGG R01196

7. 2-oxoglutarate:ferredoxin oxidoreductase (decarboxylating), EC 1.2.7.3
   2 H(+) + CO(2) + 2 reduced ferredoxin + succinyl-CoA(5-) <=> CoA + 2 oxidized ferredoxin + 2-oxoglutarate  (intracellular)
   Genes: MGAS10750_Spy0907
   KEGG R01197

8. ATP:pyruvate,phosphate phosphotransferase, EC 2.7.9.1
   pyruvate + ATP + phosphate <=> H(+) + diphosphate(3-) + AMP + phosphoenolpyruvate  (intracellular)
   Genes: MGAS10750_Spy1569 or MGAS10750_Spy1570 or MetaCyc_GI3S_1637_MONOMER or MetaCyc_GI3S_1638_MONOMER
   KEGG R00206

9. ATP:pyruvate,water phosphotransferase, EC 2.7.9.2
   H2O + pyruvate + ATP <=> 2 H(+) + AMP + phosphoenolpyruvate + phosphate  (intracellular)
   Genes: MGAS10750_Spy1138
   KEGG R00199

10. acetyl-CoA:oxaloacetate C-acetyltransferase [(pro-S)-carboxymethyl-forming, ADP-phosphorylating], EC 2.3.3.8, 4.1.3.6
   CoA + citrate + ATP <=> acetyl-CoA(4-) + oxaloacetate + ADP + phosphate  (intracellular)
   Genes: MGAS10750_Spy1055 or MGAS10750_Spy1056 or MGAS10750_Spy1057
   KEGG R00352

11. (3S)-3-carboxy-3-hydroxypropanoyl-CoA glyoxylate-lyase (acetyl-CoA-forming), EC 4.1.3.24
   acetyl-CoA(4-) + glyoxylate <=> (S)-malyl-CoA  (intracellular)
   KEGG R00473

12. (S)-malate:NAD+ oxidoreductase, EC 1.1.1.299, 1.1.1.37, 1.1.1.38
   H(+) + NADH(2-) + oxaloacetate <=> NAD(+) + (S)-malate  (intracellular)
   Genes: MetaCyc_GI3S_1077_MONOMER
   KEGG R00342

13. (S)-malate hydro-lyase (fumarate-forming), EC 4.2.1.2
   H2O + fumarate(2-) <=> (S)-malate  (intracellular)
   Genes: MetaCyc_GI3S_67_MONOMER
   KEGG R01082

14. 5-methyltetrahydrofolate:NAD+ oxidoreductase, EC 1.5.1.20
   H(+) + NADH(2-) + (6R)-5,10-methylenetetrahydrofolate <=> 5-methyltetrahydrofolate(2-) + NAD(+)  (intracellular)
   KEGG R07168

15. ATP:acetate phosphotransferase, EC 2.7.2.1, 2.7.2.15
   acetyl phosphate(2-) + ADP <=> acetate + ATP  (intracellular)
   Genes: MGAS10750_Spy0101 or MetaCyc_GI3S_147_MONOMER or MetaCyc_GI3S_1465_MONOMER
   KEGG R00315

16. 5,10-methylenetetrahydrofolate:NADP+ oxidoreductase, EC 1.5.1.5
   (6R)-5,10-methylenetetrahydrofolate + NADP(+) <=> (6R)-5,10-methenyltetrahydrofolate + NADPH  (intracellular)
   Genes: MGAS10750_Spy1341 or MetaCyc_GI3S_1396_MONOMER
   KEGG R01220

17. 5,10-Methenyltetrahydrofolate 5-hydrolase (decyclizing), EC 3.5.4.9, 6.3.4.3
   H2O + (6R)-5,10-methenyltetrahydrofolate <=> H(+) + 10-formyltetrahydrofolate(2-)  (intracellular)
   Genes: MGAS10750_Spy1341 or MetaCyc_GI3S_1396_MONOMER
   KEGG R01655

18. Formate:tetrahydrofolate ligase (ADP-forming), EC 3.5.4.9, 6.3.4.3
   ATP + formate + (6S)-5,6,7,8-tetrahydrofolate <=> 10-formyltetrahydrofolate(2-) + ADP + phosphate  (intracellular)
   Genes: MGAS10750_Spy1076 or MGAS10750_Spy1866 or MGAS10750_Spy0026 or MGAS10750_Spy0027 or MetaCyc_GI3S_1131_MONOMER or MetaCyc_GI3S_1943_MONOMER
   KEGG R00943

19. Vinylacetyl-CoA delta3-delta2-isomerase, EC 5.3.3.3
   crotonoyl-CoA(4-) <=> vinylacetyl-CoA(4-)  (intracellular)
   KEGG R03031

20. 4-hydroxybutanoyl-CoA hydro-lyase, EC 4.2.1.120
   H2O + vinylacetyl-CoA(4-) <=> 4-hydroxybutyryl-CoA(4-)  (intracellular)
   KEGG R05337

21. citrate hydro-lyase (cis-aconitate-forming), EC 4.2.1.3, 4.2.1.4
   H2O + cis-aconitate(3-) <=> citrate  (intracellular)
   KEGG R01325

22. (S)-3-Hydroxybutanoyl-CoA hydro-lyase, EC 4.2.1.-, 4.2.1.116, 4.2.1.17, 4.2.1.55
   H2O + crotonoyl-CoA(4-) <=> (S)-3-hydroxybutanoyl-CoA(4-)  (intracellular)
   Genes: MetaCyc_GI3S_1624_MONOMER
   KEGG R03026

Subsystem: Carbon fixation pathways in prokaryotes